Reactions with no subsystem in Enterococcus faecalis ATCC 19433 = NBRC 100480 (part 1 of 2)
Subsystem of Enterococcus_faecalis_ATCC_19433_SEED_model (Waschina/gapseqEval), a genome-scale metabolic model of Enterococcus faecalis ATCC 19433 = NBRC 100480. It holds 330 reactions and 233 genes.

reaction | equation | compartment | EC | gene rule | PMID
N-Acyl-L-aspartate amidohydrolase | H2O + N-Acyl-L-aspartate ⇌ L-Aspartate + Carboxylic acid | cytosol_0 | 3.5.1.15 | fig|1169286.3.peg.2744 | -
aminopeptidase | H2O + gly-asp-L ⇌ Glycine + L-Aspartate | cytosol_0 | 3.4.13.18 | fig|1169286.3.peg.1891 or fig|1169286.3.peg.842 | -
Gly-Phe aminopeptidase | H2O + Gly-Phe ⇌ Glycine + L-Phenylalanine | cytosol_0 | 3.4.11.2 | fig|1169286.3.peg.1891 or fig|1169286.3.peg.842 | -
aminopeptidase | H2O + L-alanylglycine ⇌ Glycine + L-Alanine | cytosol_0 | 3.4.13.18 | fig|1169286.3.peg.1891 or fig|1169286.3.peg.842 | -
Gly-Try aminopeptidase | H2O + Gly-Tyr ⇌ Glycine + L-Tyrosine | cytosol_0 | 3.4.11.2 | fig|1169286.3.peg.1891 or fig|1169286.3.peg.842 | -
aminopeptidase | H2O + Gly-Gln ⇌ Glycine + L-Glutamine | cytosol_0 | 3.4.13.18 | fig|1169286.3.peg.1891 or fig|1169286.3.peg.842 | -
Gly-Cys aminopeptidase | H2O + Gly-Cys ⇌ Glycine + L-Cysteine | cytosol_0 | 3.4.11.2 | fig|1169286.3.peg.1891 or fig|1169286.3.peg.842 | -
methionyl aminopeptidase | H2O + gly-glu-L ⇌ L-Glutamate + Glycine | cytosol_0 | - | fig|1169286.3.peg.1891 or fig|1169286.3.peg.842 | -
10-Formyltetrahydrofolate:L-glutamate ligase (ADP-forming) | ATP + L-Glutamate + 10-Formyltetrahydrofolate → ADP + Phosphate + H+ + 10-Formyl-THF-L-glutamate | cytosol_0 | 6.3.2.12, 6.3.2.17 | fig|1169286.3.peg.2512 and fig|1169286.3.peg.2512 | -
methionyl aminopeptidase | H2O + ala-L-glu-L ⇌ L-Glutamate + L-Alanine | cytosol_0 | - | fig|1169286.3.peg.1891 or fig|1169286.3.peg.842 | -
4-Hydroxy-L-glutamate:2-oxoglutarate aminotransferase | 2-Oxoglutarate + 4-Hydroxy-L-glutamate ⇌ L-Glutamate + 4-Hydroxy-2-oxoglutarate | cytosol_0 | 2.6.1.23 | fig|1169286.3.peg.759 or fig|1169286.3.peg.2000 or fig|1169286.3.peg.156 | -
ATP:L-glutamate 1-phosphotransferase | ATP + L-Glutamate + H+ ⇌ ADP + L-Glutamyl 1-phosphate | cytosol_0 | 2.7.2.13 | fig|1169286.3.peg.1727 | -
GramPositiveBiomass auto biomass | 0.270429 L-Isoleucine + 0.00793966 K+ + 0.323695 L-Lysine + 0.267561 L-Alanine + 0.00793966 Co2+ + 0.0819482 L-Histidine + 0.00793966 S-Adenosyl-L-methionine + 0.00793966 Ubiquinone-8 + 0.00793966 Spermidine + 0.00793966 FAD + 0.00180606 Isoheptadecanoyllipoteichoic acid (n=24), linked, D-alanine substituted + 0.148326 L-Asparagine + 0.0282247 UTP + 0.00858713 Diisoheptadecanoylphosphatidylethanolamine + 0.307716 L-Valine + 0.00180606 Stearoyllipoteichoic acid (n=24), linked, N-acetyl-D-glucosamine + 0.00793966 fe3 + 0.00180606 Bactoprenyl diphosphate + 0.00793966 Putrescine + 0.00180606 Anteisoheptadecanoyllipoteichoic acid (n=24), linked, glucose substituted + 0.00793966 Heme + RNA transcription + 0.11104 L-Tyrosine + 0.00793966 TPP + 0.00793966 5-Methyltetrahydrofolate + 0.0101057 dCTP + 0.00793966 Cu2+ + 0.00180606 glycerol teichoic acid (n=45), linked, D-ala substituted + 0.00793966 NADP + DNA replication + 0.34746 L-Leucine + 0.00793966 NAD + 0.00793966 Menaquinone 8 + 0.00793966 Tetrahydrofolate + 0.00858713 Anteisoheptadecanoylcardiolipin (B. subtilis) + 0.00793966 Ca2+ + 0.00793966 CoA + 0.0424026 GTP + 0.0101057 dGTP + 0.0544956 L-Tryptophan + 0.00180606 glycerol teichoic acid (n=45), linked, unsubstituted + 0.00180606 Isoheptadecanoyllipoteichoic acid (n=24), linked, N-acetyl-D-glucosamine + 0.00180606 Anteisoheptadecanoyllipoteichoic acid (n=24), linked, D-alanine substituted + 41.257 H+ + 0.261005 L-Glutamate + 0.00858713 Stearoylcardiolipin (B. subtilis) + 0.00858713 Isoheptadecanoylcardiolipin (B. subtilis) + 0.00793966 10-Formyltetrahydrofolate + 0.00180606 Isoheptadecanoyllipoteichoic acid (n=24), linked, glucose substituted + 0.00793966 ACP + 0.193398 L-Arginine + 0.00793966 Pyridoxal phosphate + 0.00180606 Peptidoglycan polymer (n subunits) + 0.00180606 glycerol teichoic acid (n=45), linked, glucose substituted + 0.00793966 Sulfate + 0.261005 L-Glutamine + 0.113498 L-Methionine + 0.00180606 Stearoyllipoteichoic acid (n=24), linked, unsubstituted + 0.00180606 Stearoyllipoteichoic acid (n=24), linked, D-alanine substituted + 0.00793966 Riboflavin + 0.00793966 Fe2+ + 0.00858713 phosphatidylethanolamine dioctadecanoyl + 0.186842 L-Threonine + Protein biosynthesis + 0.00180606 tcam + 0.176189 L-Phenylalanine + 0.0261242 CTP + 0.00793966 GSH + 0.00858713 Dianteisoheptadecanoylphosphatidylethanolamine + 0.0167711 dATP + 0.216753 L-Serine + 0.0167711 TTP + 0.00793966 Mg + 0.409331 Glycine + 0.00180606 Stearoyllipoteichoic acid (n=24), linked, glucose substituted + 41.2914 ATP + 0.00180606 Anteisoheptadecanoyllipoteichoic acid (n=24), linked, N-acetyl-D-glucosamine + 0.00858713 Phosphatidylglycerol dioctadecanoyl + 0.00180606 Isoheptadecanoyllipoteichoic acid (n=24), linked, unsubstituted + 0.00793966 Cl- + 0.00858713 Dianteisoheptadecanoylphosphatidylglycerol + 0.161028 L-Proline + 0.00793966 Calomide + 0.00793966 Mn2+ + 0.00793966 2-Demethylmenaquinone 8 + 0.00793966 Siroheme + 0.056954 L-Cysteine + 0.00793966 Zn2+ + 0.00180606 Anteisoheptadecanoyllipoteichoic acid (n=24), linked, unsubstituted + 0.00858713 Diisoheptadecanoylphosphatidylglycerol + 0.148326 L-Aspartate → 0.00793966 Dimethylbenzimidazole + 0.1849 PPi + 0.00722423 Peptidoglycan polymer (n-1 subunits) + 41.257 ADP + 41.2491 Phosphate + 0.00793966 Cobinamide + Biomass + 0.00793966 apo-ACP + 45.354 H2O | cytosol_0 | - | - | -
Teichoic acid (glucose substituted) export | Prenol-45n teichoic acid-glucose substituted + Peptidoglycan polymer (n-1 subunits) ⇌ H+ + Undecaprenylphosphate + glycerol teichoic acid (n=45), linked, glucose substituted | cytosol_0 | 3.6.3.40 | fig|1169286.3.peg.1877 and fig|1169286.3.peg.1878 | -
Teichoic acid (unsubstituted) export | Prenol-45n teichoic acid + Peptidoglycan polymer (n-1 subunits) ⇌ H+ + Undecaprenylphosphate + glycerol teichoic acid (n=45), linked, unsubstituted | cytosol_0 | 3.6.3.40 | fig|1169286.3.peg.1878 and fig|1169286.3.peg.1877 | -
Teichoic acid (D-alanine substituted) export | Prenol-45n teichoic acid-alanine substituted + Peptidoglycan polymer (n-1 subunits) ⇌ H+ + Undecaprenylphosphate + glycerol teichoic acid (n=45), linked, D-ala substituted | cytosol_0 | 3.6.3.40 | fig|1169286.3.peg.1878 and fig|1169286.3.peg.1877 | -
Peptidoglycan subunit synthesis | Undecaprenyl-diphospho-N-acetylmuramoyl--N-acetylglucosamine-L-ala-D-glu-meso-2-6-diaminopimeloyl-D-ala-D-ala + Peptidoglycan polymer (n-1 subunits) ⇌ Bactoprenyl diphosphate + Peptidoglycan polymer (n subunits) | cytosol_0 | - | fig|1169286.3.peg.570 or fig|1169286.3.peg.1015 or fig|1169286.3.peg.1537 | -
methionyl aminopeptidase | H2O + ala-L-Thr-L ⇌ L-Alanine + L-Threonine | cytosol_0 | - | fig|1169286.3.peg.1891 or fig|1169286.3.peg.842 | -
aminopeptidase | H2O + Ala-Gln ⇌ L-Alanine + L-Glutamine | cytosol_0 | 3.4.13.18 | fig|1169286.3.peg.1891 or fig|1169286.3.peg.842 | -
aminopeptidase | H2O + ala-L-asp-L ⇌ L-Alanine + L-Aspartate | cytosol_0 | 3.4.13.18 | fig|1169286.3.peg.1891 or fig|1169286.3.peg.842 | -
aminopeptidase | H2O + Ala-His ⇌ L-Alanine + L-Histidine | cytosol_0 | 3.4.13.18 | fig|1169286.3.peg.1891 or fig|1169286.3.peg.842 | -
methionyl aminopeptidase | H2O + H+ + met-L-ala-L ⇌ L-Alanine + L-Methionine | cytosol_0 | - | fig|1169286.3.peg.1891 or fig|1169286.3.peg.842 | -
aminopeptidase | H2O + Gly-Met ⇌ Glycine + L-Methionine | cytosol_0 | 3.4.13.18 | fig|1169286.3.peg.1891 or fig|1169286.3.peg.842 | -
Gly-Leu aminopeptidase | H2O + Gly-Leu ⇌ Glycine + L-Leucine | cytosol_0 | 3.4.11.2 | fig|1169286.3.peg.1891 or fig|1169286.3.peg.842 | -
Glycodeoxycholate amidohydrolase | H2O + Glycodeoxycholate ⇌ Glycine + Deoxycholate | cytosol_0 | 3.5.1.24 | fig|1169286.3.peg.1995 or fig|1169286.3.peg.2459 | -
methionyl aminopeptidase | H2O + gly-asn-L ⇌ Glycine + L-Asparagine | cytosol_0 | - | fig|1169286.3.peg.1891 or fig|1169286.3.peg.842 | -
Taurodeoxycholate amidohydrolase | H2O + Taurodeoxycholate ⇌ Taurine + Deoxycholate | cytosol_0 | 3.5.1.24 | fig|1169286.3.peg.2459 or fig|1169286.3.peg.1995 | -
thiazole phosphate synthesis | ATP + L-Tyrosine + L-Cysteine + 1-deoxy-D-xylulose5-phosphate → H2O + CO2 + PPi + AMP + L-Alanine + 2 H+ + 4-Methyl-5--2-phosphoethyl-thiazole + 4-Hydroxy-benzylalcohol | cytosol_0 | - | (fig|1169286.3.peg.2176 or fig|1169286.3.peg.1832) and unknown genes | -
O-Acylcarnitine acylhydrolase | H2O + O-Acylcarnitine ⇌ Carboxylic acid + H+ + Carnitine | cytosol_0 | 3.1.1.28 | fig|1169286.3.peg.1689 | -
rxn07056 | H2O + Amide ⇌ NH3 + Carboxylic acid | cytosol_0 | 3.5.1.1, 3.5.1.12, 3.5.1.19 | fig|1169286.3.peg.469 | -
Acyl carrier protein acetyltransferase | CoA + Myristoyl-ACP ⇌ Myristoyl-CoA + ACP | cytosol_0 | - | fig|1169286.3.peg.2416 | -
stearyl-ACP:[acyl-carrier-protein] transferase | CoA + H+ + Octodecanoyl-ACP ⇌ strcoa + ACP | cytosol_0 | 2.3.1.3 | fig|1169286.3.peg.2416 | -
13-methyl-tetra-decanoyl-ACP:[acyl-carrier-protein] transferase | CoA + 2 H+ + 13-methyl-tetra-decanoyl-ACP ⇌ fa3coa + ACP | cytosol_0 | 2.3.1.0 | fig|1169286.3.peg.2416 | -
2-methylbutanoyl-CoA:[acyl-carrier-protein] transferase | 2-Methylbutyryl-CoA + ACP ⇌ CoA + H+ + 2-methylbutyryl-ACP | cytosol_0 | 2.3.1.0 | fig|1169286.3.peg.2416 | -
4-methyl-3-oxo-hexanoyl-ACP:malonyl-[acyl-carrier-protein] C-acyltransferase (decarboxylating) | Malonyl-acyl-carrierprotein- + 2-methylbutyryl-ACP → CO2 + ACP + 4-methyl-3-oxo-hexanoyl-ACP | cytosol_0 | 2.3.1.0 | (fig|1169286.3.peg.271 or fig|1169286.3.peg.2414) and fig|1169286.3.peg.2419 | -
2-methylpropionyl-CoA:[acyl-carrier-protein] transferase | Isobutyryl-CoA + ACP ⇌ CoA + H+ + isobutyryl-ACP | cytosol_0 | 2.3.1.0 | fig|1169286.3.peg.2416 | -
2-methylpropionyl-ACP:malonyl-[acyl-carrier-protein] C-acyltransferase (decarboxylating) | Malonyl-acyl-carrierprotein- + isobutyryl-ACP → CO2 + ACP + 4-methyl-3-oxo-pentanoyl-ACP | cytosol_0 | 2.3.1.0 | (fig|1169286.3.peg.271 or fig|1169286.3.peg.2414) and fig|1169286.3.peg.2419 | -
14-methyl-hexa-decanoyl-ACP:[acyl-carrier-protein] transferase | CoA + 2 H+ + 14-methyl-hexa-decanoyl-ACP ⇌ fa12coa + ACP | cytosol_0 | 2.3.1.0 | fig|1169286.3.peg.2416 | -
anteisoheptadecanoyl-1-acylglycerol-3-phosphate O-acyltransferase | 1-anteisoheptadecanoyl-sn-glycerol 3-phosphate + fa12coa → H+ + CoA + 1,2-dianteisoheptadecanoyl-sn-glycerol 3-phosphate | cytosol_0 | 2.3.1.51 | unknown gene | -
anteisoheptadecanoyl-Diacylglycerol kinase | ATP + 1,2-Dianteisoheptadecanoyl-sn-glycerol ⇌ ADP + 1,2-dianteisoheptadecanoyl-sn-glycerol 3-phosphate | cytosol_0 | 2.7.1.107 | fig|1169286.3.peg.2070 | -
anteisoheptadecanoyl-phosphatidate cytidylyltransferase | CTP + 1,2-dianteisoheptadecanoyl-sn-glycerol 3-phosphate ⇌ PPi + H+ + CDP-1,2-dianteisoheptadecanoylglycerol | cytosol_0 | 2.7.7.41 | fig|1169286.3.peg.2141 | -
anteisoheptadecanoyl-CDPdiacylglycerol:sn-glycerol-3-phosphate 3-phosphatidyltransferase | Glycerol-3-phosphate + CDP-1,2-dianteisoheptadecanoylglycerol ⇌ CMP + Dianteisoheptadecanoylphosphatidylglycerophosphate | cytosol_0 | 2.7.8.5 | fig|1169286.3.peg.2701 | -
anteisoheptadecanoyl-Phosphatidylglycerophosphate phosphohydrolase | H2O + Dianteisoheptadecanoylphosphatidylglycerophosphate → H+ + Phosphate + Dianteisoheptadecanoylphosphatidylglycerol | cytosol_0 | 3.1.3.27 | unknown gene | -
anteisoheptadecanoyl-cardiolipin synthase | 2 Dianteisoheptadecanoylphosphatidylglycerol → Glycerol + Anteisoheptadecanoylcardiolipin (B. subtilis) | cytosol_0 | - | unknown gene | -
Glycerophosphodiester phosphodiesterase (Glycerophosphoglycerol) | H2O + Glycerophosphoglycerol ⇌ H+ + Glycerol-3-phosphate + Glycerol | cytosol_0 | 3.1.4.46 | fig|1169286.3.peg.663 or fig|1169286.3.peg.1677 or fig|1169286.3.peg.1861 | -
isopentadecanoyl-CDPdiacylglycerol:sn-glycerol-3-phosphate 3-phosphatidyltransferase | Glycerol-3-phosphate + CDP-1,2-diisopentadecanoylglycerol ⇌ CMP + Diisopentadecanoylphosphatidylglycerophosphate | cytosol_0 | 2.7.8.5 | fig|1169286.3.peg.2701 | -
Lysophospholipase L2 (2-acylglycerophosphotidate, n-C12:0) | H2O + 2-dodecanoyl-sn-glycerol 3-phosphate ⇌ 2 H+ + Glycerol-3-phosphate + ddca | cytosol_0 | 3.1.1.5 | fig|1169286.3.peg.436 or fig|1169286.3.peg.142 | -
Lysophospholipase L1 (2-acylglycerophosphotidate, n-C12:0) (periplasm) | H2O + 1-dodecanoyl-sn-glycerol 3-phosphate ⇌ H+ + Glycerol-3-phosphate + ddca | cytosol_0 | 3.1.1.5 | fig|1169286.3.peg.436 or fig|1169286.3.peg.142 | -
Lysophospholipase L2 (2-acylglycerophosphotidate, n-C18:1) | H2O + 2-octadec-11-enoyl-sn-glycerol 3-phosphate ⇌ 2 H+ + Glycerol-3-phosphate + octadecenoate | cytosol_0 | 3.1.1.5 | fig|1169286.3.peg.142 or fig|1169286.3.peg.436 | -
Lysophospholipase L1 (2-acylglycerophosphotidate, n-C18:1) (periplasm) | H2O + 1-octadec-11-enoyl-sn-glycerol 3-phosphate ⇌ 2 H+ + Glycerol-3-phosphate + octadecenoate | cytosol_0 | 3.1.1.5 | fig|1169286.3.peg.436 or fig|1169286.3.peg.142 | -
anteisopentadecanoyl-CDPdiacylglycerol:sn-glycerol-3-phosphate 3-phosphatidyltransferase | Glycerol-3-phosphate + CDP-1,2-dianteisopentadecanoylglycerol ⇌ CMP + Dianteisopentadecanoylphosphatidylglycerophosphate | cytosol_0 | 2.7.8.5 | fig|1169286.3.peg.2701 | -
Lysophospholipase L1 (2-acylglycerophosphotidate, n-C16:0) (periplasm) | H2O + 1-hexadecanoyl-sn-glycerol 3-phosphate ⇌ 2 H+ + Glycerol-3-phosphate + Palmitate | cytosol_0 | 3.1.1.5 | fig|1169286.3.peg.142 or fig|1169286.3.peg.436 | -
Phosphatidylglycerol synthase (n-C16:0) | Glycerol-3-phosphate + CDP-1,2-dihexadecanoylglycerol ⇌ CMP + Phosphatidylglycerophosphate dihexadecanoyl | cytosol_0 | 2.7.8.5 | fig|1169286.3.peg.2701 | -
Phosphatidylglycerol synthase (n-C18:1) | Glycerol-3-phosphate + CDP-1,2-dioctadec-11-enoylglycerol ⇌ CMP + Phosphatidylglycerophosphate dioctadec-11-enoyl | cytosol_0 | 2.7.8.5 | fig|1169286.3.peg.2701 | -
Lysophospholipase L2 (2-acylglycerophosphotidate, n-C18:0) | H2O + 2-octadecanoyl-sn-glycerol 3-phosphate ⇌ 2 H+ + Glycerol-3-phosphate + ocdca | cytosol_0 | 3.1.1.5 | fig|1169286.3.peg.142 or fig|1169286.3.peg.436 | -
Lysophospholipase L1 (2-acylglycerophosphotidate, n-C18:0) (periplasm) | H2O + 1-octadecanoyl-sn-glycerol 3-phosphate ⇌ H+ + Glycerol-3-phosphate + ocdca | cytosol_0 | 3.1.1.5 | fig|1169286.3.peg.142 or fig|1169286.3.peg.436 | -
isohexadecanoyl-CDPdiacylglycerol:sn-glycerol-3-phosphate 3-phosphatidyltransferase | Glycerol-3-phosphate + CDP-1,2-diisohexadecanoylglycerol ⇌ CMP + Diisohexadecanoylphosphatidylglycerophosphate | cytosol_0 | 2.7.8.5 | fig|1169286.3.peg.2701 | -
Lysophospholipase L2 (2-acylglycerophosphotidate, n-C16:1) | H2O + 2-hexadec-9-enoyl-sn-glycerol 3-phosphate ⇌ 2 H+ + Glycerol-3-phosphate + hexadecenoate | cytosol_0 | 3.1.1.5 | fig|1169286.3.peg.142 or fig|1169286.3.peg.436 | -
Phosphatidylglycerol synthase (n-C18:0) | Glycerol-3-phosphate + CDP-1,2-dioctadecanoylglycerol ⇌ CMP + Phosphatidylglycerophosphate dioctadecanoyl | cytosol_0 | 2.7.8.5 | fig|1169286.3.peg.2701 | -
Lysophospholipase L2 (2-acylglycerophosphotidate, n-C16:0) | H2O + 2-hexadecanoyl-sn-glycerol 3-phosphate ⇌ 2 H+ + Glycerol-3-phosphate + Palmitate | cytosol_0 | 3.1.1.5 | fig|1169286.3.peg.436 or fig|1169286.3.peg.142 | -
Phosphatidylglycerol synthase (n-C14:1) | Glycerol-3-phosphate + CDP-1,2-ditetradec-7-enoylglycerol ⇌ CMP + Phosphatidylglycerophosphate ditetradec-7-enoyl | cytosol_0 | 2.7.8.5 | fig|1169286.3.peg.2701 | -
Lysophospholipase L2 (2-acylglycerophosphotidate, n-C14:0) | H2O + 2-tetradecanoyl-sn-glycerol 3-phosphate ⇌ 2 H+ + Glycerol-3-phosphate + Myristic acid | cytosol_0 | 3.1.1.5 | fig|1169286.3.peg.436 or fig|1169286.3.peg.142 | -
Phosphatidylglycerol synthase (n-C14:0) | Glycerol-3-phosphate + CDP-1,2-ditetradecanoylglycerol ⇌ CMP + Phosphatidylglycerophosphate ditetradecanoyl | cytosol_0 | 2.7.8.5 | fig|1169286.3.peg.2701 | -
isoheptadecanoyl-CDPdiacylglycerol:sn-glycerol-3-phosphate 3-phosphatidyltransferase | Glycerol-3-phosphate + CDP-1,2-diisoheptadecanoylglycerol ⇌ CMP + Diisoheptadecanoylphosphatidylglycerophosphate | cytosol_0 | 2.7.8.5 | fig|1169286.3.peg.2701 | -
isoheptadecanoyl-Phosphatidylglycerophosphate phosphohydrolase | Diisoheptadecanoylphosphatidylglycerophosphate + H2O → H+ + Diisoheptadecanoylphosphatidylglycerol + Phosphate | cytosol_0 | 3.1.3.27 | unknown gene | -
isoheptadecanoyl-cardiolipin synthase | 2 Diisoheptadecanoylphosphatidylglycerol → Glycerol + Isoheptadecanoylcardiolipin (B. subtilis) | cytosol_0 | - | unknown gene | -
Lysophospholipase L1 (2-acylglycerophosphotidate, n-C16:1) (periplasm) | H2O + 1-hexadec-9-enoyl-sn-glycerol 3-phosphate ⇌ 2 H+ + Glycerol-3-phosphate + hexadecenoate | cytosol_0 | 3.1.1.5 | fig|1169286.3.peg.436 or fig|1169286.3.peg.142 | -
isotetradecanoyl-CDPdiacylglycerol:sn-glycerol-3-phosphate 3-phosphatidyltransferase | Glycerol-3-phosphate + CDP-1,2-diisotetradecanoylglycerol ⇌ CMP + Diisotetradecanoylphosphatidylglycerophosphate | cytosol_0 | 2.7.8.5 | fig|1169286.3.peg.2701 | -
Lysophospholipase L1 (2-acylglycerophosphotidate, n-C14:0) (periplasm) | H2O + 1-tetradecanoyl-sn-glycerol 3-phosphate ⇌ H+ + Glycerol-3-phosphate + Myristic acid | cytosol_0 | 3.1.1.5 | fig|1169286.3.peg.436 or fig|1169286.3.peg.142 | -
Phosphatidylglycerol synthase (n-C12:0) | Glycerol-3-phosphate + CDP-1,2-didodecanoylglycerol ⇌ CMP + Phosphatidylglycerophosphate didodecanoyl | cytosol_0 | 2.7.8.5 | fig|1169286.3.peg.2701 | -
Phosphatidylglycerol synthase (n-C16:1) | Glycerol-3-phosphate + CDP-1,2-dihexadec-9-enoylglycerol ⇌ CMP + Phosphatidylglycerophosphate dihexadec-9-enoyl | cytosol_0 | 2.7.8.5 | fig|1169286.3.peg.2701 | -
isoheptadecanoyl-glycerol-3-phosphate O-acyltransferase | fa11coa + Glycerol-3-phosphate → CoA + 1-isoheptadecanoyl-sn-glycerol 3-phosphate | cytosol_0 | 2.3.1.15 | unknown gene | -
isoheptadecanoyl-1-acylglycerol-3-phosphate O-acyltransferase | 1-isoheptadecanoyl-sn-glycerol 3-phosphate + fa11coa → CoA + 1,2-diisoheptadecanoyl-sn-glycerol 3-phosphate + H+ | cytosol_0 | 2.3.1.51 | unknown gene | -
isoheptadecanoyl-Diacylglycerol kinase | ATP + 1,2-Diisoheptadecanoyl-sn-glycerol ⇌ ADP + 1,2-diisoheptadecanoyl-sn-glycerol 3-phosphate | cytosol_0 | 2.7.1.107 | fig|1169286.3.peg.2070 | -
isoheptadecanoyl-phosphatidate cytidylyltransferase | CTP + 1,2-diisoheptadecanoyl-sn-glycerol 3-phosphate ⇌ PPi + H+ + CDP-1,2-diisoheptadecanoylglycerol | cytosol_0 | 2.7.7.41 | fig|1169286.3.peg.2141 | -
isoheptadecanoyl-CDPdiacylglycerol-serine O-phosphatidyltransferase | L-Serine + CDP-1,2-diisoheptadecanoylglycerol → Diisoheptadecanoylphosphatidylserine + CMP + 2 H+ | cytosol_0 | 2.7.8.8 | unknown gene | -
isoheptadecanoyl-phosphatidylserine decarboxylase | 2 H+ + Diisoheptadecanoylphosphatidylserine → Diisoheptadecanoylphosphatidylethanolamine + CO2 | cytosol_0 | 4.1.1.65 | unknown gene | -
anteisoheptadecanoyl-glycerol-3-phosphate O-acyltransferase | Glycerol-3-phosphate + fa12coa → CoA + 1-anteisoheptadecanoyl-sn-glycerol 3-phosphate | cytosol_0 | 2.3.1.15 | unknown gene | -
Lysophospholipase L2 (2-acylglycerophosphoethanolamine, n-C14:0) | H2O + 2-Acyl-sn-glycero-3-phosphoethanolamine tetradecanoyl ⇌ H+ + Glycerophosphoethanolamine + Myristic acid | cytosol_0 | 3.1.1.5 | fig|1169286.3.peg.142 or fig|1169286.3.peg.436 | -
Lysophospholipase L1 (2-acylglycerophosphoethanolamine, n-C16:1) (periplasm) | H2O + 1-Acyl-sn-glycero-3-phosphoethanolamine hexadec-9-enoyl ⇌ H+ + Glycerophosphoethanolamine + hexadecenoate | cytosol_0 | 3.1.1.5 | fig|1169286.3.peg.142 or fig|1169286.3.peg.436 | -
Lysophospholipase L2 (2-acylglycerophosphoethanolamine, n-C12:0) | H2O + 2-Acyl-sn-glycero-3-phosphoethanolamine dodecanoyl ⇌ H+ + Glycerophosphoethanolamine + ddca | cytosol_0 | 3.1.1.5 | fig|1169286.3.peg.436 or fig|1169286.3.peg.142 | -
Lysophospholipase L1 (2-acylglycerophosphoethanolamine, n-C18:1) (periplasm) | H2O + L-2-Lysophosphatidylethanolamine ⇌ H+ + Glycerophosphoethanolamine + octadecenoate | cytosol_0 | 3.1.1.5 | fig|1169286.3.peg.436 or fig|1169286.3.peg.142 | -
Lysophospholipase L2 (2-acylglycerophosphoethanolamine, n-C16:0) | H2O + 2-Acyl-sn-glycero-3-phosphoethanolamine (n-C16:0) ⇌ H+ + Palmitate + Glycerophosphoethanolamine | cytosol_0 | 3.1.1.5 | fig|1169286.3.peg.436 or fig|1169286.3.peg.142 | -
Lysophospholipase L1 (2-acylglycerophosphoglycerol, n-C16:0) (periplasm) | H2O + 1-Acyl-sn-glycero-3-phosphoglycerol hexadecanoyl ⇌ H+ + Palmitate + Glycerophosphoglycerol | cytosol_0 | 3.1.1.5 | fig|1169286.3.peg.436 or fig|1169286.3.peg.142 | -
Lysophospholipase L2 (2-acylglycerophosphoglycerol, n-C16:0) | H2O + 2-Acyl-sn-glycero-3-phosphoglycerol hexadecanoyl ⇌ H+ + Palmitate + Glycerophosphoglycerol | cytosol_0 | 3.1.1.5 | fig|1169286.3.peg.436 or fig|1169286.3.peg.142 | -
Lysophospholipase L1 (2-acylglycerophosphoethanolamine, n-C16:0) (periplasm) | H2O + 1-Acyl-sn-glycero-3-phosphoethanolamine hexadecanoyl ⇌ H+ + Palmitate + Glycerophosphoethanolamine | cytosol_0 | 3.1.1.5 | fig|1169286.3.peg.436 or fig|1169286.3.peg.142 | -
Lysophospholipase L2 (2-acylglycerophosphoethanolamine, n-C18:1) | H2O + 2-Acyl-sn-glycero-3-phosphoethanolamine octadec-11-enoyl ⇌ H+ + Glycerophosphoethanolamine + octadecenoate | cytosol_0 | 3.1.1.5 | fig|1169286.3.peg.436 or fig|1169286.3.peg.142 | -
Lysophospholipase L2 (2-acylglycerophosphoethanolamine, n-C18:0) | H2O + 2-Acyl-sn-glycero-3-phosphoethanolamine (n-C18:0) ⇌ H+ + Glycerophosphoethanolamine + ocdca | cytosol_0 | 3.1.1.5 | fig|1169286.3.peg.142 or fig|1169286.3.peg.436 | -
Lysophospholipase L1 (2-acylglycerophosphoethanolamine, n-C14:0) (periplasm) | H2O + 1-Acyl-sn-glycero-3-phosphoethanolamine tetradecanoyl ⇌ H+ + Glycerophosphoethanolamine + Myristic acid | cytosol_0 | 3.1.1.5 | fig|1169286.3.peg.436 or fig|1169286.3.peg.142 | -
Lysophospholipase L1 (2-acylglycerophosphoethanolamine, n-C12:0) (periplasm) | H2O + 1-Acyl-sn-glycero-3-phosphoethanolamine dodecanoyl ⇌ H+ + Glycerophosphoethanolamine + ddca | cytosol_0 | 3.1.1.5 | fig|1169286.3.peg.142 or fig|1169286.3.peg.436 | -
Lysophospholipase L1 (2-acylglycerophosphoethanolamine, n-C14:1) (periplasm) | H2O + 1-Acyl-sn-glycero-3-phosphoethanolamine tetradec-7-enoyl ⇌ H+ + Glycerophosphoethanolamine + tetradecenoate | cytosol_0 | 3.1.1.5 | fig|1169286.3.peg.436 or fig|1169286.3.peg.142 | -
Lysophospholipase L2 (2-acylglycerophosphoethanolamine, n-C16:1) | H2O + 2-Acyl-sn-glycero-3-phosphoethanolamine hexadec-9-enoyl ⇌ H+ + Glycerophosphoethanolamine + hexadecenoate | cytosol_0 | 3.1.1.5 | fig|1169286.3.peg.142 or fig|1169286.3.peg.436 | -
Lysophospholipase L1 (2-acylglycerophosphoglycerol, n-C16:1) (periplasm) | H2O + 1-Acyl-sn-glycero-3-phosphoglycerol hexadec-9-enoyl ⇌ H+ + Glycerophosphoglycerol + hexadecenoate | cytosol_0 | 3.1.1.5 | fig|1169286.3.peg.142 or fig|1169286.3.peg.436 | -
Lysophospholipase L2 (2-acylglycerophosphoglycerol, n-C12:0) | H2O + 2-Acyl-sn-glycero-3-phosphoglycerol dodecanoyl ⇌ H+ + ddca + Glycerophosphoglycerol | cytosol_0 | 3.1.1.5 | fig|1169286.3.peg.142 or fig|1169286.3.peg.436 | -
Lysophospholipase L1 (2-acylglycerophosphoglycerol, n-C12:0) (periplasm) | H2O + 1-Acyl-sn-glycero-3-phosphoglycerol dodecanoyl ⇌ H+ + ddca + Glycerophosphoglycerol | cytosol_0 | 3.1.1.5 | fig|1169286.3.peg.142 or fig|1169286.3.peg.436 | -
Lysophospholipase L1 (2-acylglycerophosphoglycerol, n-C18:0) (periplasm) | H2O + 1-Acyl-sn-glycero-3-phosphoglycerol octadecanoyl ⇌ H+ + ocdca + Glycerophosphoglycerol | cytosol_0 | 3.1.1.5 | fig|1169286.3.peg.142 or fig|1169286.3.peg.436 | -
Lysophospholipase L2 (2-acylglycerophosphoglycerol, n-C18:0) | H2O + 2-Acyl-sn-glycero-3-phosphoglycerol octadecanoyl ⇌ H+ + ocdca + Glycerophosphoglycerol | cytosol_0 | 3.1.1.5 | fig|1169286.3.peg.436 or fig|1169286.3.peg.142 | -
Phospholipase A1 (phosphatidylethanolamine, n-C18:0) (periplasm) | ocdca + H+ + 2-Acyl-sn-glycero-3-phosphoethanolamine (n-C18:0) → phosphatidylethanolamine dioctadecanoyl + H2O | cytosol_0 | 3.1.1.32 | unknown gene | -
Phospholipase A1 (phosphatidate, n-C18:0) (periplasm) | ocdca + H+ + 2-octadecanoyl-sn-glycerol 3-phosphate → H2O + 1,2-dioctadecanoyl-sn-glycerol 3-phosphate | cytosol_0 | 3.1.1.32 | unknown gene | -
CDP-diacylglycerol synthetase (n-C18:0) | CTP + 1,2-dioctadecanoyl-sn-glycerol 3-phosphate ⇌ PPi + H+ + CDP-1,2-dioctadecanoylglycerol | cytosol_0 | 2.7.7.41 | fig|1169286.3.peg.2141 | -
diacylglycerol kinase (n-C18:0) | ATP + 1,2-Diacyl-sn-glycerol dioctadecanoyl ⇌ ADP + 1,2-dioctadecanoyl-sn-glycerol 3-phosphate | cytosol_0 | 2.7.1.107 | fig|1169286.3.peg.2070 | -
Phospholipase A1 (phosphatidylglycerol, n-C18:0) (periplasm) | H+ + ocdca + 2-Acyl-sn-glycero-3-phosphoglycerol octadecanoyl → Phosphatidylglycerol dioctadecanoyl + H2O | cytosol_0 | 3.1.1.32 | unknown gene | -
stearoyl-cardiolipin synthase | 2 Phosphatidylglycerol dioctadecanoyl → Stearoylcardiolipin (B. subtilis) + Glycerol | cytosol_0 | - | unknown gene | -
Lysophospholipase L1 (2-acylglycerophosphoglycerol, n-C14:1) (periplasm) | H2O + 1-Acyl-sn-glycero-3-phosphoglycerol tetradec-7-enoyl ⇌ H+ + Glycerophosphoglycerol + tetradecenoate | cytosol_0 | 3.1.1.5 | fig|1169286.3.peg.436 or fig|1169286.3.peg.142 | -
Lysophospholipase L2 (2-acylglycerophosphoglycerol, n-C14:0) | H2O + 2-Acyl-sn-glycero-3-phosphoglycerol tetradecanoyl ⇌ H+ + Glycerophosphoglycerol + Myristic acid | cytosol_0 | 3.1.1.5 | fig|1169286.3.peg.436 or fig|1169286.3.peg.142 | -
Lysophospholipase L2 (2-acylglycerophosphoglycerol, n-C18:1) | H2O + 2-Acyl-sn-glycero-3-phosphoglycerol octadec-11-enoyl ⇌ H+ + Glycerophosphoglycerol + octadecenoate | cytosol_0 | 3.1.1.5 | fig|1169286.3.peg.436 or fig|1169286.3.peg.142 | -
Lysophospholipase L1 (2-acylglycerophosphoglycerol, n-C14:0) (periplasm) | H2O + 1-Acyl-sn-glycero-3-phosphoglycerol tetradecanoyl ⇌ H+ + Glycerophosphoglycerol + Myristic acid | cytosol_0 | 3.1.1.5 | fig|1169286.3.peg.436 or fig|1169286.3.peg.142 | -
Lysophospholipase L1 (2-acylglycerophosphoglycerol, n-C18:1) (periplasm) | H2O + 1-Acyl-sn-glycero-3-phosphoglycerol octadec-11-enoyl ⇌ H+ + Glycerophosphoglycerol + octadecenoate | cytosol_0 | 3.1.1.5 | fig|1169286.3.peg.142 or fig|1169286.3.peg.436 | -
Lysophospholipase L2 (2-acylglycerophosphoglycerol, n-C16:1) | H2O + 2-Acyl-sn-glycero-3-phosphoglycerol hexadec-9-enoyl ⇌ H+ + Glycerophosphoglycerol + hexadecenoate | cytosol_0 | 3.1.1.5 | fig|1169286.3.peg.436 or fig|1169286.3.peg.142 | -
anteisoheptadecanoyl-CDPdiacylglycerol-serine O-phosphatidyltransferase | L-Serine + CDP-1,2-dianteisoheptadecanoylglycerol → 2 H+ + Dianteisoheptadecanoylphosphatidylserine + CMP | cytosol_0 | 2.7.8.8 | unknown gene | -
anteisoheptadecanoyl-phosphatidylserine decarboxylase | 2 H+ + Dianteisoheptadecanoylphosphatidylserine → Dianteisoheptadecanoylphosphatidylethanolamine + CO2 | cytosol_0 | 4.1.1.65 | unknown gene | -
12-methyl-tetra-decanoyl-ACP:[acyl-carrier-protein] transferase | CoA + 2 H+ + 12-methyl-tetra-decanoyl-ACP ⇌ fa4coa + ACP | cytosol_0 | 2.3.1.0 | fig|1169286.3.peg.2416 | -
12-methyl-tridecanoyl-ACP:[acyl-carrier-protein] transferase | CoA + 2 H+ + 12-methyl-tridecanoyl-ACP ⇌ fa1coa + ACP | cytosol_0 | 2.3.1.0 | fig|1169286.3.peg.2416 | -
15-methyl-hexa-decanoyl-ACP:[acyl-carrier-protein] transferase | CoA + 2 H+ + 15-methyl-hexa-decanoyl-ACP ⇌ fa11coa + ACP | cytosol_0 | 2.3.1.0 | fig|1169286.3.peg.2416 | -
14-methyl-pentadecanoyl-ACP:[acyl-carrier-protein] transferase | CoA + 2 H+ + 14-methyl-pentadecanoyl-ACP ⇌ fa6coa + ACP | cytosol_0 | 2.3.1.0 | fig|1169286.3.peg.2416 | -
3-methylbutanoyl-CoA:[acyl-carrier-protein] transferase | Isovaleryl-CoA + ACP ⇌ CoA + H+ + isovaleryl-ACP | cytosol_0 | 2.3.1.0 | fig|1169286.3.peg.2416 | -
3-methylbutanoyl-ACP:malonyl-[acyl-carrier-protein] C-acyltransferase (decarboxylating) | Malonyl-acyl-carrierprotein- + isovaleryl-ACP → CO2 + ACP + 5-methyl-3-oxo-hexanoyl-ACP | cytosol_0 | 2.3.1.0 | (fig|1169286.3.peg.2414 or fig|1169286.3.peg.271) and fig|1169286.3.peg.2419 | -
5-methyl-3-oxo-hexanoyl-ACP:NADP+ oxidoreductase | 5-methyl-3-oxo-hexanoyl-ACP + NADPH + H+ → 5-methyl-3-hydroxy-hexanoyl-ACP + NADP | cytosol_0 | 1.1.1.0 | unknown gene | -
5-methyl-3-hydroxy-hexanoyl-ACP hydro-lyase | 5-methyl-3-hydroxy-hexanoyl-ACP → 5-methyl-trans-hex-2-enoyl-ACP + H2O | cytosol_0 | 4.2.1.0 | unknown gene | -
5-methyl-trans-hex-2-enoyl-ACP:NAD+ oxidoreductase (A-specific) | NADH + H+ + 5-methyl-trans-hex-2-enoyl-ACP → NAD + 5-methyl-hexanoyl-ACP | cytosol_0 | 1.3.1.0 | fig|1169286.3.peg.270 | -
5-methyl-hexanoyl-ACP:malonyl-[acyl-carrier-protein] C-acyltransferase (decarboxylating) | Malonyl-acyl-carrierprotein- + 5-methyl-hexanoyl-ACP → CO2 + ACP + 7-methyl-3-oxo-octanoyl-ACP | cytosol_0 | 2.3.1.0 | fig|1169286.3.peg.2419 and (fig|1169286.3.peg.2414 or fig|1169286.3.peg.271) | -
7-methyl-3-oxo-octanoyl-ACP:NADP+ oxidoreductase | H+ + NADPH + 7-methyl-3-oxo-octanoyl-ACP → 7-methyl-3-hydroxy-octanoyl-ACP + NADP | cytosol_0 | 1.1.1.0 | unknown gene | -
7-methyl-3-hydroxy-octanoyl-ACP hydro-lyase | 7-methyl-3-hydroxy-octanoyl-ACP → 7-methyl-trans-oct-2-enoyl-ACP + H2O | cytosol_0 | 4.2.1.0 | unknown gene | -
7-methyl-trans-oct-2-enoyl-ACP:NAD+ oxidoreductase (A-specific) | NADH + H+ + 7-methyl-trans-oct-2-enoyl-ACP → NAD + 7-methyl-octanoyl-ACP | cytosol_0 | 1.3.1.0 | fig|1169286.3.peg.270 | -
7-methyl-octanoyl-ACP:malonyl-[acyl-carrier-protein] C-acyltransferase (decarboxylating) | Malonyl-acyl-carrierprotein- + 7-methyl-octanoyl-ACP → CO2 + ACP + 9-methyl-3-oxo-decanoyl-ACP | cytosol_0 | 2.3.1.0 | (fig|1169286.3.peg.271 or fig|1169286.3.peg.2414) and fig|1169286.3.peg.2419 | -
9-methyl-3-oxo-decanoyl-ACP:NADP+ oxidoreductase | NADPH + 9-methyl-3-oxo-decanoyl-ACP + H+ → NADP + 9-methyl-3-hydroxy-decanoyl-ACP | cytosol_0 | 1.1.1.0 | unknown gene | -
9-methyl-3-hydroxy-decanoyl-ACP hydro-lyase | 9-methyl-3-hydroxy-decanoyl-ACP → 9-methyl-trans-dec-2-enoyl-ACP + H2O | cytosol_0 | 4.2.1.0 | unknown gene | -
9-methyl-trans-dec-2-enoyl-ACP:NAD+ oxidoreductase (A-specific) | NADH + H+ + 9-methyl-trans-dec-2-enoyl-ACP → NAD + 9-methyl-decanoyl-ACP | cytosol_0 | 1.3.1.0 | fig|1169286.3.peg.270 | -
9-methyl-decanoyl-ACP:malonyl-[acyl-carrier-protein] C-acyltransferase (decarboxylating) | Malonyl-acyl-carrierprotein- + 9-methyl-decanoyl-ACP → CO2 + ACP + 11-methyl-3-oxo-dodecanoyl-ACP | cytosol_0 | 2.3.1.0 | fig|1169286.3.peg.2419 and (fig|1169286.3.peg.271 or fig|1169286.3.peg.2414) | -
11-methyl-3-oxo-dodecanoyl-ACP:NADP+ oxidoreductase | H+ + 11-methyl-3-oxo-dodecanoyl-ACP + NADPH → NADP + 11-methyl-3-hydroxy-dodecanoyl-ACP | cytosol_0 | 1.1.1.0 | unknown gene | -
11-methyl-3-hydroxy-dodecanoyl-ACP hydro-lyase | 11-methyl-3-hydroxy-dodecanoyl-ACP → 11-methyl-trans-dodec-2-enoyl-ACP + H2O | cytosol_0 | 4.2.1.0 | unknown gene | -
11-methyl-trans-dodec-2-enoyl-ACP:NAD+ oxidoreductase (A-specific) | NADH + H+ + 11-methyl-trans-dodec-2-enoyl-ACP → NAD + 11-methyl-dodecanoyl-ACP | cytosol_0 | 1.3.1.0 | fig|1169286.3.peg.270 | -
11-methyl-dodecanoyl-ACP:malonyl-[acyl-carrier-protein] C-acyltransferase (decarboxylating) | Malonyl-acyl-carrierprotein- + 11-methyl-dodecanoyl-ACP → CO2 + ACP + 13-methyl-3-oxo-tetra-decanoyl-ACP | cytosol_0 | 2.3.1.0 | fig|1169286.3.peg.2419 and (fig|1169286.3.peg.2414 or fig|1169286.3.peg.271) | -
13-methyl-3-oxo-tetra-decanoyl-ACP:NADP+ oxidoreductase | H+ + 13-methyl-3-oxo-tetra-decanoyl-ACP + NADPH → NADP + 13-methyl-3-hydroxy-tetra-decanoyl-ACP | cytosol_0 | 1.1.1.0 | unknown gene | -
13-methyl-3-hydroxy-tetra-decanoyl-ACP hydro-lyase | 13-methyl-3-hydroxy-tetra-decanoyl-ACP → H2O + 13-methyl-trans-tetra-dec-2-enoyl-ACP | cytosol_0 | 4.2.1.0 | unknown gene | -
13-methyl-trans-tetra-dec-2-enoyl-ACP:NAD+ oxidoreductase (A-specific) | NADH + H+ + 13-methyl-trans-tetra-dec-2-enoyl-ACP → NAD + 13-methyl-tetra-decanoyl-ACP | cytosol_0 | 1.3.1.0 | fig|1169286.3.peg.270 | -
13-methyl-tetra-decanoyl-ACP:malonyl-[acyl-carrier-protein] C-acyltransferase (decarboxylating) | Malonyl-acyl-carrierprotein- + 13-methyl-tetra-decanoyl-ACP → CO2 + ACP + 15-methyl-3-oxo-hexa-decanoyl-ACP | cytosol_0 | 2.3.1.0 | (fig|1169286.3.peg.271 or fig|1169286.3.peg.2414) and fig|1169286.3.peg.2419 | -
15-methyl-3-oxo-hexa-decanoyl-ACP:NADP+ oxidoreductase | NADPH + 15-methyl-3-oxo-hexa-decanoyl-ACP + H+ → 15-methyl-3-hydroxy-hexa-decanoyl-ACP + NADP | cytosol_0 | 1.1.1.0 | unknown gene | -
15-methyl-3-hydroxy-hexa-decanoyl-ACP hydro-lyase | 15-methyl-3-hydroxy-hexa-decanoyl-ACP → 15-methyl-trans-hexa-dec-2-enoyl-ACP + H2O | cytosol_0 | 4.2.1.0 | unknown gene | -
15-methyl-trans-hexa-dec-2-enoyl-ACP:NAD+ oxidoreductase (A-specific) | NADH + H+ + 15-methyl-trans-hexa-dec-2-enoyl-ACP → NAD + 15-methyl-hexa-decanoyl-ACP | cytosol_0 | 1.3.1.0 | fig|1169286.3.peg.270 | -
4-methyl-3-oxo-hexanoyl-ACP:NADP+ oxidoreductase | H+ + NADPH + 4-methyl-3-oxo-hexanoyl-ACP → 4-methyl-3-hydroxy-hexanoyl-ACP + NADP | cytosol_0 | 1.1.1.0 | unknown gene | -
4-methyl-3-hydroxy-hexanoyl-ACP hydro-lyase | 4-methyl-3-hydroxy-hexanoyl-ACP → H2O + 4-methyl-trans-hex-2-enoyl-ACP | cytosol_0 | 4.2.1.0 | unknown gene | -
4-methyl-trans-hex-2-enoyl-ACP:NAD+ oxidoreductase (A-specific) | NADH + H+ + 4-methyl-trans-hex-2-enoyl-ACP → NAD + 4-methyl-hexanoyl-ACP | cytosol_0 | 1.3.1.0 | fig|1169286.3.peg.270 | -
4-methyl-hexanoyl-ACP:malonyl-[acyl-carrier-protein] C-acyltransferase (decarboxylating) | Malonyl-acyl-carrierprotein- + 4-methyl-hexanoyl-ACP → CO2 + ACP + 6-methyl-3-oxo-octanoyl-ACP | cytosol_0 | 2.3.1.0 | (fig|1169286.3.peg.271 or fig|1169286.3.peg.2414) and fig|1169286.3.peg.2419 | -
6-methyl-3-oxo-octanoyl-ACP:NADP+ oxidoreductase | 6-methyl-3-oxo-octanoyl-ACP + H+ + NADPH → 6-methyl-3-hydroxy-octanoyl-ACP + NADP | cytosol_0 | 1.1.1.0 | unknown gene | -
6-methyl-3-hydroxy-octanoyl-ACP hydro-lyase | 6-methyl-3-hydroxy-octanoyl-ACP → H2O + 6-methyl-trans-oct-2-enoyl-ACP | cytosol_0 | 4.2.1.0 | unknown gene | -
6-methyl-trans-oct-2-enoyl-ACP:NAD+ oxidoreductase (A-specific) | NADH + H+ + 6-methyl-trans-oct-2-enoyl-ACP → NAD + 6-methyl-octanoyl-ACP | cytosol_0 | 1.3.1.0 | fig|1169286.3.peg.270 | -
6-methyl-octanoyl-ACP:malonyl-[acyl-carrier-protein] C-acyltransferase (decarboxylating) | Malonyl-acyl-carrierprotein- + 6-methyl-octanoyl-ACP → CO2 + ACP + 8-methyl-3-oxo-decanoyl-ACP | cytosol_0 | 2.3.1.0 | (fig|1169286.3.peg.271 or fig|1169286.3.peg.2414) and fig|1169286.3.peg.2419 | -
8-methyl-3-oxo-decanoyl-ACP:NADP+ oxidoreductase | 8-methyl-3-oxo-decanoyl-ACP + NADPH + H+ → NADP + 8-methyl-3-hydroxy-decanoyl-ACP | cytosol_0 | 1.1.1.0 | unknown gene | -
8-methyl-3-hydroxy-decanoyl-ACP hydro-lyase | 8-methyl-3-hydroxy-decanoyl-ACP → 8-methyl-trans-dec-2-enoyl-ACP + H2O | cytosol_0 | 4.2.1.0 | unknown gene | -
8-methyl-trans-dec-2-enoyl-ACP:NAD+ oxidoreductase (A-specific) | NADH + H+ + 8-methyl-trans-dec-2-enoyl-ACP → NAD + 8-methyl-decanoyl-ACP | cytosol_0 | 1.3.1.0 | fig|1169286.3.peg.270 | -
8-methyl-decanoyl-ACP:malonyl-[acyl-carrier-protein] C-acyltransferase (decarboxylating) | Malonyl-acyl-carrierprotein- + 8-methyl-decanoyl-ACP → CO2 + ACP + 10-methyl-3-oxo-dodecanoyl-ACP | cytosol_0 | 2.3.1.0 | fig|1169286.3.peg.2419 and (fig|1169286.3.peg.271 or fig|1169286.3.peg.2414) | -
10-methyl-3-oxo-dodecanoyl-ACP:NADP+ oxidoreductase | 10-methyl-3-oxo-dodecanoyl-ACP + NADPH + H+ → NADP + 10-methyl-3-hydroxy-dodecanoyl-ACP | cytosol_0 | 1.1.1.0 | unknown gene | -
10-methyl-3-hydroxy-dodecanoyl-ACP hydro-lyase | 10-methyl-3-hydroxy-dodecanoyl-ACP → H2O + 10-methyl-trans-dodec-2-enoyl-ACP | cytosol_0 | 4.2.1.0 | unknown gene | -
10-methyl-trans-dodec-2-enoyl-ACP:NAD+ oxidoreductase (A-specific) | NADH + H+ + 10-methyl-trans-dodec-2-enoyl-ACP → NAD + 10-methyl-dodecanoyl-ACP | cytosol_0 | 1.3.1.0 | fig|1169286.3.peg.270 | -
10-methyl-dodecanoyl-ACP:malonyl-[acyl-carrier-protein] C-acyltransferase (decarboxylating) | Malonyl-acyl-carrierprotein- + 10-methyl-dodecanoyl-ACP → CO2 + ACP + 12-methyl-3-oxo-tetra-decanoyl-ACP | cytosol_0 | 2.3.1.0 | (fig|1169286.3.peg.271 or fig|1169286.3.peg.2414) and fig|1169286.3.peg.2419 | -
12-methyl-3-oxo-tetra-decanoyl-ACP:NADP+ oxidoreductase | H+ + 12-methyl-3-oxo-tetra-decanoyl-ACP + NADPH → NADP + 12-methyl-3-hydroxy-tetra-decanoyl-ACP | cytosol_0 | 1.1.1.0 | unknown gene | -
12-methyl-3-hydroxy-tetra-decanoyl-ACP hydro-lyase | 12-methyl-3-hydroxy-tetra-decanoyl-ACP → H2O + 12-methyl-trans-tetra-dec-2-enoyl-ACP | cytosol_0 | 4.2.1.0 | unknown gene | -
12-methyl-trans-tetra-dec-2-enoyl-ACP:NAD+ oxidoreductase (A-specific) | NADH + H+ + 12-methyl-trans-tetra-dec-2-enoyl-ACP → NAD + 12-methyl-tetra-decanoyl-ACP | cytosol_0 | 1.3.1.0 | fig|1169286.3.peg.270 | -